Model Exported from COBRA Toolbox (emilpaulitz/PCM): MetaCyc:NAD de novo biosynthesis I
Organism: an organism or community that the file does not name
6 reactions and 2 genes.

- O2, oxygen + Aspartate -> Hydrogen peroxide + iminoaspartate in the chloroplast. L-aspartate:oxygen oxidoreductase (EC 1.4.3.16), encoded by ATAre_1_5G22470.
- glycerone phosphate + iminoaspartate -> 2 H2O, water + Orthophosphate + H+, proton + quinolinate in the chloroplast. Quinolinate synthase (EC 2.5.1.72), encoded by ATAre_1_5G48310. KEGG R04292.
- H2O, water + Adenosine 5-triphosphate + Glutamine + Deamino-NAD+ -> Adenosine 5-monophosphate + Diphosphate, Pyrophosphate + Glutamate + H+, proton + NAD+ in the chloroplast. deamido-NAD+:L-glutamine amido-ligase (AMP-forming), no gene assigned. Evidence and GPR from Uniprot or BRENDA
- 2 H+, proton + quinolinate + 5-Phosphoribosyl 1-pyrophosphate -> Diphosphate, Pyrophosphate + CO2, carbon dioxide + Nicotinic acid ribonucleotide in the chloroplast. quinolinic acid phosphoribosyltransferase (EC 2.4.2.19), no gene assigned. KEGG R03348.
- Adenosine 5-triphosphate + H+, proton + Nicotinic acid ribonucleotide -> Diphosphate, Pyrophosphate + Deamino-NAD+ in the chloroplast. ATP:nicotinamide-nucleotide adenylyltransferase, no gene assigned. Evidence and GPR from Uniprot or BRENDA
- Adenosine 5-triphosphate + Deamino-NAD+ + Ammonia -> Adenosine 5-monophosphate + Diphosphate, Pyrophosphate + H+, proton + NAD+ in the chloroplast. deamido-NAD+:ammonia ligase (AMP-forming), no gene assigned. Evidence and GPR from Uniprot or BRENDA

Genes: ATAre_1_5G48310, ATAre_1_5G22470